One subsystem of AGORA2 Aggregatibacter aphrophilus W10433, a genome-scale metabolic model of Aggregatibacter aphrophilus W10433, version 2.01: 5 reactions and 8 genes.

- ATP + GTP + Water + sulfate → 5-adenylyl sulfate(2-) + GDP + hydrogenphosphate + Diphosphate in the cytosol. Sulfate adenyltransferase (EC 2.7.7.4), encoded by Aggregatibacter_aphrophilus_W10433__.RAST.CDS.1239 and Aggregatibacter_aphrophilus_W10433__.RAST.CDS.1240.
- 3 Water + Hydrogen sulfide + 3 Nicotinamide adenine dinucleotide phosphate ⇌ 5 proton + 3 Nicotinamide adenine dinucleotide phosphate - reduced + Sulfite in the cytosol. sulfite reductase (NADPH2) (EC 1.8.2.2), encoded by Aggregatibacter_aphrophilus_W10433__.RAST.CDS.1237 and (Aggregatibacter_aphrophilus_W10433__.RAST.CDS.576 or Aggregatibacter_aphrophilus_W10433__.RAST.CDS.1238).
- hydrogen cyanide + thiosulfate(2-) ⇌ proton + Sulfite + thiocyanate in the cytosol. Thiosulfate Sulfurtransferase (EC 2.8.1.1), encoded by Aggregatibacter_aphrophilus_W10433__.RAST.CDS.856.
- Water + Phosphoadenosine phosphosulfate + Reduced thioredoxin → AMP + 2 proton + hydrogenphosphate + Sulfite + Oxidized thioredoxin in the cytosol. AMP,sulfite:thioredoxin-disulfide oxidoreductase(adenosine-5-phosphosulfate-forming) (EC 1.8.4.10), encoded by Aggregatibacter_aphrophilus_W10433__.RAST.CDS.1241 and Aggregatibacter_aphrophilus_W10433__.RAST.CDS.1241.
- proton + Nicotinamide adenine dinucleotide phosphate - reduced + Oxidized thioredoxin ⇌ Nicotinamide adenine dinucleotide phosphate + Reduced thioredoxin in the cytosol. Thioredoxin reductase (EC 1.8.1.9), encoded by Aggregatibacter_aphrophilus_W10433__.RAST.CDS.1882.

Genes: Aggregatibacter_aphrophilus_W10433__.RAST.CDS.1241, Aggregatibacter_aphrophilus_W10433__.RAST.CDS.1239, Aggregatibacter_aphrophilus_W10433__.RAST.CDS.1240, Aggregatibacter_aphrophilus_W10433__.RAST.CDS.1237, Aggregatibacter_aphrophilus_W10433__.RAST.CDS.576, Aggregatibacter_aphrophilus_W10433__.RAST.CDS.1238, Aggregatibacter_aphrophilus_W10433__.RAST.CDS.856, Aggregatibacter_aphrophilus_W10433__.RAST.CDS.1882

Subsystem: Sulfur metabolism